AGORA2 Staphylococcus aureus M1311: Glycolysis/gluconeogenesis
Organism: Staphylococcus aureus M1311
33 reactions and 31 genes.

1. 6-phospho-beta-glucosidase, EC 3.2.1.86
   H2O + Salicin 6-phosphate => 2-(Hydroxymethyl)phenol + D-Glucose 6-phosphate  (cytosol)
   Genes: U7O_RS05350

2. alpha-D-Glucose 6-phosphate ketol-isomerase, EC 5.3.1.9
   D-Glucose 6-phosphate <=> beta-D-glucose 6-phosphate  (cytosol)
   Genes: U7O_RS15480

3. beta-D-Glucose 6-phosphate ketol-isomerase, EC 5.3.1.9
   beta-D-glucose 6-phosphate <=> D-Fructose 6-phosphate  (cytosol)
   Genes: U7O_RS15480

4. Phosphofructokinase, EC 2.7.1.11
   ATP + D-Fructose 6-phosphate => ADP + D-Fructose 1,6-bisphosphate + H+  (cytosol)
   Genes: 1158485.3.1541_22.peg

5. Fructose-Bisphosphate Aldolase, EC 4.1.2.13
   D-Fructose 1,6-bisphosphate <=> Dihydroxyacetone phosphate + Glyceraldehyde 3-phosphate  (cytosol)
   Genes: 1158485.3.1086_5.peg or 1158485.3.620_4.peg

6. Triose-Phosphate Isomerase, EC 5.3.1.1
   Dihydroxyacetone phosphate <=> Glyceraldehyde 3-phosphate  (cytosol)
   Genes: 1158485.3.2379_45.peg

7. Glyceraldehyde-3-Phosphate Dehydrogenase, EC 1.2.1.12, 1.2.1.59
   Glyceraldehyde 3-phosphate + NAD+ + phosphate <=> 3-Phospho-D-glyceroyl phosphate + H+ + NADH  (cytosol)

8. Acylphosphatase, EC 3.6.1.7
   3-Phospho-D-glyceroyl phosphate + H2O => 3-Phospho-D-glycerate + H+ + phosphate  (cytosol)
   Genes: U7O_RS13210

9. Phosphoglycerate Kinase, EC 2.7.2.3
   3-Phospho-D-glycerate + ATP <=> 3-Phospho-D-glyceroyl phosphate + ADP  (cytosol)
   Genes: 1158485.3.2380_30.peg

10. D-Glyceraldehyde-3-phosphate:NADP+ oxidoreductase(phosphorylating), EC 1.2.1.13, 1.2.1.59
   Glyceraldehyde 3-phosphate + NADP+ + phosphate <=> 3-Phospho-D-glyceroyl phosphate + H+ + NADPH  (cytosol)
   Genes: 1158485.3.1552_15.peg

11. Phosphoglycerate Mutase, EC 5.4.2.1, 5.4.2.11, 5.4.2.12
   D-Glycerate 2-phosphate <=> 3-Phospho-D-glycerate  (cytosol)
   Genes: 1158485.3.804_33.peg

12. Fructose-Bisphosphatase, EC 3.1.3.11
   D-Fructose 1,6-bisphosphate + H2O => D-Fructose 6-phosphate + phosphate  (cytosol)
   Genes: 1158485.3.714_9.peg

13. Glucose-6-Phosphate Isomerase, EC 5.3.1.9
   D-Glucose 6-phosphate <=> D-Fructose 6-phosphate  (cytosol)
   Genes: 1158485.3.2290_27.peg

14. Phosphoglucomutase, EC 5.4.2.2, 5.4.2.5, 5.4.2.8
   D-Glucose 1-phosphate <=> D-Glucose 6-phosphate  (cytosol)

15. Salicin 6 phosphate glucohydrolase, EC 3.2.1.86
   H2O + Salicin 6-phosphate => 2-(Hydroxymethyl)phenol + beta-D-glucose 6-phosphate  (cytosol)
   Genes: U7O_RS05350

16. Arbutin 6-phosphate glucohydrolase, EC 3.2.1.86
   Arbutin 6-phosphate + H2O => D-Glucose 6-phosphate + Hydroquinone  (cytosol)
   Genes: U7O_RS05350

17. Arbutin 6-phosphate glucohydrolase, EC 3.2.1.86
   Arbutin 6-phosphate + H2O => beta-D-glucose 6-phosphate + Hydroquinone  (cytosol)
   Genes: U7O_RS05350

18. alcohol dehydrogenase (ethanol), EC 1.1.1.1, 1.1.1.71
   Ethanol + NAD+ <=> Acetaldehyde + H+ + NADH  (cytosol)
   Genes: U7O_RS16780 or U7O_RS05905

19. Aldehyde Dehydrogenase (Acetaldehyde, NAD), EC 1.2.1.3, 1.2.1.5
   Acetaldehyde + H2O + NAD+ => Acetate + 2 H+ + NADH  (cytosol)
   Genes: U7O_RS09450 or U7O_RS10305

20. Acetyl Coenzyme A Synthetase, EC 6.2.1.1
   Acetate + ATP + CoA => Acetyl-CoA + AMP + Diphosphate  (cytosol)
   Genes: U7O_RS11690

21. pyruvate dehydrogenase (dihydrolipoamide) reversible, EC 2.3.1.12
   S-Acetyldihydrolipoamide + CoA <=> Acetyl-CoA + dihydrolipoamide  (cytosol)
   Genes: U7O_RS14865

22. pyruvate dehydrogenase (dihydrolipoamide dehydrogenase), EC 1.8.1.4
   dihydrolipoamide + NAD+ => H+ + lipoamide + NADH  (cytosol)
   Genes: U7O_RS12680 or U7O_RS14860 or U7O_RS16840

23. Thiamin diphosphate carboxylase
   Acetaldehyde + Thiamine diphosphate <=> Hydroxy ethyl Thiamin diphosphate  (cytosol)
   Genes: U7O_RS05720

24. aldehyde dehydrogenase D glyceraldehyde NAD
   D-Glyceraldehyde + H2O + NAD+ => D-glycerate + 2 H+ + NADH  (cytosol)
   Genes: U7O_RS10305 or U7O_RS09450

25. 6-phospho-beta-glucosidase, EC 3.2.1.86
   6-Phospho-beta-D-glucosyl-(1,4)-D-glucose + H2O => D-Glucose 6-phosphate + D-glucose  (cytosol)
   Genes: U7O_RS05350

26. aldose 1-epimerase (glucose), reversible, EC 5.1.3.3
   beta D-glucose <=> D-glucose  (cytosol)
   Genes: U7O_RS08395

27. Hexokinase (D-Glucose:ATP), EC 2.7.1.1, 2.7.1.2
   ATP + D-glucose => ADP + D-Glucose 6-phosphate + H+  (cytosol)
   Genes: U7O_RS12545

28. Enolase, EC 4.2.1.11
   D-Glycerate 2-phosphate <=> H2O + Phosphoenolpyruvate  (cytosol)
   Genes: 1158485.3.2377_3.peg

29. Pyruvate Kinase, EC 2.7.1.40
   ADP + H+ + Phosphoenolpyruvate => ATP + Pyruvate  (cytosol)
   Genes: 1158485.3.1542_36.peg

30. L-Lactate Dehydrogenase, EC 1.1.1.27
   L-lactate + NAD+ <=> H+ + NADH + Pyruvate  (cytosol)
   Genes: U7O_RS05475 or U7O_RS07170

31. fructose-1-phosphate kinase, EC 2.7.1.56
   ATP + D-Fructose 1-phosphate => ADP + D-Fructose 1,6-bisphosphate + H+  (cytosol)
   Genes: U7O_RS09085 and U7O_RS16310

32. ATPD-glucose 6-phosphotransferase, EC 2.7.1.1
   ATP + beta D-glucose => ADP + beta-D-glucose 6-phosphate + H+  (cytosol)
   Genes: U7O_RS12545

33. Phosphofructokinase, EC 2.7.1.11
   ATP + D-Tagatose 6-phosphate => ADP + H+ + D-Tagatose 1,6-biphosphate  (cytosol)
   Genes: (U7O_RS16310 and U7O_RS09085) or U7O_RS11865